biotin biosynthesis from 8-amino-7-oxononanoate I in an organism or community that the file does not name
Subsystem of GCA_002959915.1 (dienerlab/2026_strain_course), a genome-scale metabolic model of an organism or community that the file does not name. It holds 3 reactions and 2 genes.

1. S-Adenosyl-L-methionine:8-amino-7-oxononanoate aminotransferase, EC 2.6.1.62
   S-Adenosyl-L-methionine + 8-Amino-7-oxononanoate <-> 7-8-Diaminononanoate + S-Adenosyl-4-methylthio-2-oxobutanoate  (cytosol)
   Genes: PPDE01000005_1_79
   KEGG R03231; MetaNetX MNXR95806

2. 7,8-Diaminononanoate:carbon-dioxide cyclo-ligase, EC 6.3.3.3
   CO2 + ATP + 7-8-Diaminononanoate -> Phosphate + 3 H+ + ADP + Dethiobiotin  (cytosol)
   KEGG R03182; MetaNetX MNXR97180

3. Dethiobiotin:sulfur sulfurtransferase, EC 2.8.1.6
   2 S-Adenosyl-L-methionine + Dethiobiotin + 2 Reducedferredoxin + S -> 2 L-Methionine + BIOT + 2 Oxidizedferredoxin + 2 5'-Deoxyadenosine  (cytosol)
   Genes: PPDE01000003_1_52